AGORA2 Pseudomonas stutzeri DSM 10701: Beta-alanine metabolism
Organism: Pseudomonas stutzeri DSM 10701
5 reactions and 8 genes.
Reactions are grouped by the subsystem they have in other AGORA2 strains.

1. Aminobutyraldehyde Dehydrogenase, EC 1.2.1.-, 1.2.1.19, 1.2.1.3
   4-Aminobutanal + H2O + NAD+ => 4-Aminobutanoate + 2 H+ + NADH  (cytoplasm)
   Genes: PSJM300_RS18825 or PSJM300_RS06740 or PSJM300_RS01450 or PSJM300_RS15870 or PSJM300_RS11195

2. 4-Aminobutyraldehyde:nad[c]+ oxidoreductase, EC 1.2.1.3
   4-Aminobutanal + H2O + NADP+ <=> 4-Aminobutanoate + 2 H+ + NADPH  (cytoplasm)
   Genes: PSJM300_RS01450 or PSJM300_RS15870 or PSJM300_RS11195 or PSJM300_RS06740 or PSJM300_RS18825

3. Aspartate 1-Decarboxylase, EC 4.1.1.11, 4.1.1.15
   L-aspartate + H+ => beta-alanine + CO2  (cytoplasm)
   Genes: 1123519.7.3076.peg

4. B-alanine-pyruvate aminotransferase, EC 2.6.1.18
   beta-alanine + Pyruvate <=> L-alanine + 3-oxopropanoate  (cytoplasm)
   Genes: PSJM300_RS18755 or PSJM300_RS18830

5. Beta-Aminopropion Aldehyde:NAD+ Oxidoreductase
   beta-Aminopropion aldehyde + H2O + NAD+ => beta-alanine + 2 H+ + NADH  (cytoplasm)
   Genes: PSJM300_RS18825 or PSJM300_RS06740 or PSJM300_RS01450 or PSJM300_RS15870 or PSJM300_RS11195